Listeria_monocytogenes_SLCC_2378 (opencobra/cobratoolbox): Peptide metabolism
Organism: Listeria monocytogenes
18 reactions and 2 genes.

- L-alanyl-L-aspartate + Water ⇌ L-alanine + L-aspartate(1-) in the cytosol. Hydrolysis of L-alanyl-L-aspartate, encoded by 879088.6.peg.1375 or 879088.6.peg.1733.
- L-alanyl-L-glutamine + Water ⇌ L-alanine + L-glutamine in the cytosol. Hydrolysis of L-alanyl-L-glutamine, encoded by 879088.6.peg.1375 or 879088.6.peg.1733.
- L-alanyl-L-glutamate + Water ⇌ L-alanine + L-glutamate(1-) in the cytosol. Hydrolysis of L-alanyl-L-glutamate, encoded by 879088.6.peg.1375 or 879088.6.peg.1733.
- L-alanylglycine + Water ⇌ L-alanine + Glycine in the cytosol. Hydrolysis of L-alanylglycine, encoded by 879088.6.peg.1375 or 879088.6.peg.1733.
- L-alanyl-L-histidine + Water ⇌ L-alanine + L-histidine in the cytosol. Hydrolysis of L-alanyl-L-histidine, encoded by 879088.6.peg.1375 or 879088.6.peg.1733.
- L-alanyl-L-leucine + Water ⇌ L-alanine + L-leucine in the cytosol. Hydrolysis of L-alanyl-L-leucine, encoded by 879088.6.peg.1375 or 879088.6.peg.1733.
- L-alanyl-L-threonine + Water ⇌ L-alanine + L-threonine in the cytosol. Hydrolysis of L-alanyl-L-threonine, encoded by 879088.6.peg.1375 or 879088.6.peg.1733.
- Water + L-methionyl-L-alanine ⇌ L-alanine + L-methionine in the cytosol. Hydrolysis of L-methionyl-L-alanine, encoded by 879088.6.peg.1375 or 879088.6.peg.1733.
- Glycyl-L-methionine + Water ⇌ Glycine + L-methionine in the cytosol. Hydrolysis of Glycyl-L-methionine, encoded by 879088.6.peg.1375 or 879088.6.peg.1733.
- Glycyl-L-asparagine + Water ⇌ L-asparagine + Glycine in the cytosol. Hydrolysis of Glycyl-L-asparagine, encoded by 879088.6.peg.1375 or 879088.6.peg.1733.
- Glycyl-L-aspartate + Water ⇌ L-aspartate(1-) + Glycine in the cytosol. Hydrolysis of Glycyl-L-aspartate, encoded by 879088.6.peg.1375 or 879088.6.peg.1733.
- Glycyl-L-glutamine + Water ⇌ L-glutamine + Glycine in the cytosol. Hydrolysis of Glycyl-L-glutamine, encoded by 879088.6.peg.1375 or 879088.6.peg.1733.
- Glycyl-L-glutamate + Water ⇌ L-glutamate(1-) + Glycine in the cytosol. Hydrolysis of Glycyl-L-glutamate, encoded by 879088.6.peg.1375 or 879088.6.peg.1733.
- Glycylleucine + Water ⇌ Glycine + L-leucine in the cytosol. Hydrolysis of Glycylleucine (EC 3.4.11.2), encoded by 879088.6.peg.1375 or 879088.6.peg.1733.
- Glycylphenylalanine + Water ⇌ Glycine + L-phenylalanine in the cytosol. Hydrolysis of Glycylphenylalanine (EC 3.4.11.2, 3.4.13), encoded by 879088.6.peg.1375 or 879088.6.peg.1733.
- Glycylproline + Water ⇌ Glycine + L-proline in the cytosol. Hydrolysis of Prolylglycine (EC 3.4.13.18), encoded by 879088.6.peg.1375 or 879088.6.peg.1733.
- Glycyl-L-tyrosine + Water ⇌ Glycine + L-tyrosine in the cytosol. Hydrolysis of Glycyl-L-tyrosine, encoded by 879088.6.peg.1375 or 879088.6.peg.1733.
- Gly-Cys + Water → L-cysteine + Glycine in the cytosol. Gly-Cys aminopeptidase, encoded by 879088.6.peg.1375 or 879088.6.peg.1733.

Genes: 879088.6.peg.1375, 879088.6.peg.1733